Organism: Mus musculus
Category: Metabolite Pathway / Metabolic
Propagated by homology from SMP0024477

Summary:
A triglyceride (TG, triacylglycerol, TAG, or triacylglyceride) is an ester derived from glycerol and three fatty acids. Triglycerides are the main constituents of body fat in humans and other animals, as well as vegetable fat. They are also present in the blood to enable the bidirectional transference of adipose fat and blood glucose from the liver, and are a major component of human skin oils (Wikipedia). De novo biosynthesis of triglycerides is also known as the phosphatidic acid pathway, and it is mainly associated with the liver and adipose tissue. All membrane-localized enzymes are coloured dark green in the image. First, dihydroxyacetone phosphate (or glycerone phosphate) from glycolysis is used by the cytosolic enzyme glycerol-3-phosphate dehydrogenase [NAD(+)] to synthesize sn-glycerol 3-phosphate. Second, the mitochondrial outer membrane enzyme glycerol-3-phosphate acyltransferase esterifies an acyl-group to the sn-1 position of sn-glycerol 3-phosphate to form 1-acyl-sn-glycerol 3-phosphate (lysophosphatidic acid or LPA). The next three steps are localized to the endoplasmic reticulum membrane. The enzyme 1-acyl-sn-glycerol-3-phosphate acyltransferase converts LPA into phosphatidic acid (1,2-diacyl-sn-glycerol 3-phosphate) by esterifying an acyl-group to the sn-2 position of the glycerol backbone. Next, magnesium-dependent phosphatidate phosphatase catalyzes the conversion of phosphatidic acid into diacylglycerol. Last, the enzyme diacylglycerol O-acyltransferase synthesizes triacylglycerol from diacylglycerol and a fatty acyl-CoA.

Reactions:
1. NADH + Dihydroxyacetone phosphate + Hydrogen Ion => NAD + Glycerol 3-phosphate; enzyme: Glycerol-3-phosphate dehydrogenase [NAD(+)], cytoplasmic (Gpd1)
2. gamma-Linolenoyl-CoA + Glycerol 3-phosphate => Coenzyme A + LPA(18:3(6Z,9Z,12Z)/0:0); enzyme: Glycerol-3-phosphate acyltransferase 1, mitochondrial (Gpam)
3. Transport: LPA(18:3(6Z,9Z,12Z)/0:0) [Mitochondrial Outer Membrane] => LPA(18:3(6Z,9Z,12Z)/0:0) [Endoplasmic Reticulum Membrane]
4. Eicosanoyl-CoA + LPA(18:3(6Z,9Z,12Z)/0:0) => Coenzyme A + PA(18:3(6Z,9Z,12Z)/20:0); enzyme: 1-acyl-sn-glycerol-3-phosphate acyltransferase beta (Agpat2)
5. Water + PA(18:3(6Z,9Z,12Z)/20:0) => DG(18:3(6Z,9Z,12Z)/20:0/0:0) + Phosphate; enzyme: Phosphatidate phosphatase LPIN1 (Lpin1)
6. Clupanodonoyl-CoA + DG(18:3(6Z,9Z,12Z)/20:0/0:0) => Coenzyme A + TG(18:3(6Z,9Z,12Z)/20:0/22:5(7Z,10Z,13Z,16Z,19Z)); enzyme: Diacylglycerol O-acyltransferase 1 (Dgat1)

Linked pathways:
Glycolysis via Dihydroxyacetone phosphate

Proteins:
Diacylglycerol O-acyltransferase 1 (Dgat1, Q9Z2A7); Glycerol-3-phosphate acyltransferase 1, mitochondrial (Gpam, Q61586); Phosphatidate phosphatase LPIN1 (Lpin1, Q91ZP3); 1-acyl-sn-glycerol-3-phosphate acyltransferase beta (Agpat2, Q8K3K7); Glycerol-3-phosphate dehydrogenase [NAD(+)], cytoplasmic (Gpd1, P13707)

Metabolites:
Clupanodonoyl-CoA; Coenzyme A; DG(18:3(6Z,9Z,12Z)/20:0/0:0); Dihydroxyacetone phosphate; Eicosanoyl-CoA; Glycerol 3-phosphate; Hydrogen Ion; LPA(18:3(6Z,9Z,12Z)/0:0); NAD; NADH; PA(18:3(6Z,9Z,12Z)/20:0); Phosphate; TG(18:3(6Z,9Z,12Z)/20:0/22:5(7Z,10Z,13Z,16Z,19Z)); Water; gamma-Linolenoyl-CoA

References:
PMID 8944226, PMID 3027100, PMID 3755721, PMID 3015943, PMID 11792863, PMID 11138012, PMID 16141072

Pathway: De Novo Triacylglycerol Biosynthesis TG(18:3(6Z,9Z,12Z)/20:0/22:5(7Z,10Z,13Z,16Z,19Z)) (SMP0066929, PW067939)